One subsystem of Path2Models BMID000000140603, a genome-scale metabolic model of Synechococcus sp. (strain WH7803): 29 reactions and 19 genes.
The model assigns no subsystems; reactions are grouped by the KEGG pathway of their KEGG reaction, so a group may be only a fragment of its pathway. Arrows are two-way because the pipeline did not curate directions.

1. L-serine hydro-lyase [adding 1-C-(indol-3-yl)glycerol 3-phosphate; L-tryptophan and glyceraldehyde-3-phosphate-forming], EC 4.2.1.20
   H2O + D-glyceraldehyde 3-phosphate + L-tryptophan zwitterion <=> L-serine + (1S,2R)-1-C-(indol-3-yl)glycerol 3-phosphate(2-)  (intracellular)
   Genes: SynWH7803_0732 or SynWH7803_2299

2. (1S,2R)-1-C-(indol-3-yl)glycerol 3-phosphate D-glyceraldehyde-3-phosphate-lyase, EC 4.1.2.8, 4.2.1.20
   indole + D-glyceraldehyde 3-phosphate <=> (1S,2R)-1-C-(indol-3-yl)glycerol 3-phosphate(2-)  (intracellular)
   Genes: SynWH7803_0732

3. 1-(2-Carboxyphenylamino)-1-deoxy-D-ribulose-5-phosphate carboxy-lyase(cyclizing), EC 4.1.1.48
   H(+) + 1-(2-carboxylatophenylamino)-1-deoxy-D-ribulose 5-phosphate(3-) <=> CO(2) + H2O + (1S,2R)-1-C-(indol-3-yl)glycerol 3-phosphate(2-)  (intracellular)
   Genes: SynWH7803_1743

4. prephenate hydro-lyase (decarboxylating; phenylpyruvate-forming), EC 1.3.1.12, 4.2.1.51, 4.2.1.91
   H(+) + prephenate <=> CO(2) + H2O + keto-phenylpyruvate  (intracellular)
   Genes: SynWH7803_0375

5. L-arogenate hydro-lyase (decarboxylating; L-phenylalanine-forming), EC 4.2.1.51, 4.2.1.91
   H(+) + L-arogenate(1-) <=> CO(2) + H2O + L-phenylalanine  (intracellular)
   Genes: SynWH7803_0375

6. L-arogenate:NADP+ oxidoreductase, EC 1.3.1.43, 1.3.1.78, 1.3.1.79
   CO(2) + NADPH + L-tyrosine zwitterion <=> NADP(+) + L-arogenate(1-)  (intracellular)
   Genes: SynWH7803_0443

7. L-arogenate:NAD+ oxidoreductase, EC 1.3.1.43, 1.3.1.79
   NADH(2-) + CO(2) + L-tyrosine zwitterion <=> L-arogenate(1-) + NAD(+)  (intracellular)
   Genes: SynWH7803_0443

8. L-phenylalanine:NAD+ oxidoreductase (deaminating), EC 1.4.1.20, 1.4.1.9
   H2O + NAD(+) + L-phenylalanine <=> H(+) + NADH(2-) + NH4(+) + keto-phenylpyruvate  (intracellular)
   Genes: SynWH7803_1472 or SynWH7803_2331

9. shikimate:NAD+ 3-oxidoreductase, EC 1.1.1.-, 1.1.1.25, 1.1.1.282
   H(+) + NADH(2-) + 3-Dehydroshikimate <=> shikimate + NAD(+)  (intracellular)
   Genes: SynWH7803_2515

10. ATP:shikimate 3-phosphotransferase, EC 2.7.1.71
   H(+) + 3-phosphoshikimate + ADP <=> ATP + shikimate  (intracellular)
   Genes: SynWH7803_2213

11. Shikimate:NADP+ 3-oxidoreductase, EC 1.1.1.25, 1.1.1.282
   H(+) + NADPH + 3-Dehydroshikimate <=> NADP(+) + shikimate  (intracellular)
   Genes: SynWH7803_2515

12. Shikimate:pyrroloquinoline-quinone 3-oxidoreductase, EC 1.1.5.8, 1.1.99.25
   3-Dehydroshikimate + pyrroloquinoline quinol(3-) <=> pyrroloquinoline quinone + shikimate  (intracellular)
   Genes: SynWH7803_2515

13. chorismate pyruvate-lyase (amino-accepting; anthranilate-forming), EC 4.1.3.27
   H(+) + anthranilate + H2O + pyruvate <=> NH4(+) + chorismate(2-)  (intracellular)
   Genes: SynWH7803_0456

14. 5-O-(1-Carboxyvinyl)-3-phosphoshikimate phosphate-lyase (chorismate-forming), EC 4.2.3.5
   chorismate(2-) + phosphate <=> 5-O-(1-carboxylatovinyl)-3-phosphonatoshikimate  (intracellular)
   Genes: SynWH7803_0358

15. Phosphoenolpyruvate:3-phosphoshikimate 5-O-(1-carboxyvinyl)-transferase, EC 2.5.1.19
   3-phosphoshikimate + phosphoenolpyruvate <=> 5-O-(1-carboxylatovinyl)-3-phosphonatoshikimate + phosphate  (intracellular)
   Genes: SynWH7803_1032

16. Chorismate pyruvate-lyase (amino-accepting), EC 4.1.3.27
   H(+) + anthranilate + pyruvate + L-glutamate <=> chorismate(2-) + L-glutamine zwitterion  (intracellular)
   Genes: SynWH7803_0456

17. Chorismate pyruvatemutase, EC 5.4.99.5
   chorismate(2-) <=> prephenate  (intracellular)
   Genes: SynWH7803_1896

18. L-Phenylalanine:oxygen oxidoreductase (deaminating), EC 1.4.3.2
   H2O + dioxygen + L-phenylalanine <=> NH4(+) + keto-phenylpyruvate + hydrogen peroxide  (intracellular)
   Genes: SynWH7803_1472 or SynWH7803_2331

19. L-Tyrosine:oxygen oxidoreductase (deaminating), EC 1.4.3.2
   H(+) + H2O + dioxygen + L-tyrosine zwitterion <=> H(+) + NH4(+) + 3-(4-hydroxyphenyl)pyruvate + hydrogen peroxide  (intracellular)
   Genes: SynWH7803_1472 or SynWH7803_2331

20. L-tyrosine:2-oxoglutarate aminotransferase, EC 2.6.1.1, 2.6.1.5, 2.6.1.57, 2.6.1.9
   2-oxoglutarate + L-tyrosine zwitterion <=> 3-(4-hydroxyphenyl)pyruvate + L-glutamate  (intracellular)
   Genes: SynWH7803_1472 or SynWH7803_2331

21. L-tyrosine:pyruvate aminotransferase, EC 2.6.1.58
   pyruvate + L-tyrosine zwitterion <=> 3-(4-hydroxyphenyl)pyruvate + L-alanine zwitterion  (intracellular)
   Genes: SynWH7803_1472 or SynWH7803_2331

22. L-phenylalanine:pyruvate aminotransferase, EC 2.6.1.58
   pyruvate + L-phenylalanine <=> keto-phenylpyruvate + L-alanine zwitterion  (intracellular)
   Genes: SynWH7803_1472 or SynWH7803_2331

23. L-Phenylalanine:2-oxoglutarate aminotransferase, EC 2.6.1.1, 2.6.1.24, 2.6.1.42, 2.6.1.5, 2.6.1.57, 2.6.1.58, 2.6.1.60, 2.6.1.7, 2.6.1.9
   2-oxoglutarate + L-phenylalanine <=> keto-phenylpyruvate + L-glutamate  (intracellular)
   Genes: SynWH7803_2331 or SynWH7803_1472

24. L-serine hydro-lyase (adding indole; L-tryptophan-forming), EC 4.2.1.122, 4.2.1.20
   H2O + L-tryptophan zwitterion <=> indole + L-serine  (intracellular)
   Genes: SynWH7803_2299 or SynWH7803_0732

25. Phosphoenolpyruvate:D-erythrose-4-phosphate C-(1-carboxyvinyl)transferase (phosphate hydrolysing, 2-carboxy-2-oxoethyl-forming), EC 2.5.1.54, 4.1.2.15
   H2O + D-erythrose 4-phosphate(2-) + phosphoenolpyruvate <=> 7-phospho-2-dehydro-3-deoxy-D-arabino-heptonate + phosphate  (intracellular)
   Genes: SynWH7803_2504

26. 2-Dehydro-3-deoxy-D-arabino-heptonate 7-phosphate phosphate-lyase (cyclyzing), EC 4.2.3.4, 4.6.1.3
   (-)-3-dehydroquinate + phosphate <=> 7-phospho-2-dehydro-3-deoxy-D-arabino-heptonate  (intracellular)
   Genes: SynWH7803_1204

27. N-(5-Phospho-D-ribosyl)anthranilate:pyrophosphate phosphoribosyl-transferase, EC 2.4.2.18
   anthranilate + 5-phosphoribosyl diphosphate <=> diphosphate(3-) + N-(5-phosphonato-beta-D-ribosyl)anthranilate  (intracellular)
   Genes: SynWH7803_1060 or SynWH7803_2497

28. N-(5-Phospho-beta-D-ribosyl)anthranilate ketol-isomerase, EC 5.3.1.24
   N-(5-phosphonato-beta-D-ribosyl)anthranilate <=> 1-(2-carboxylatophenylamino)-1-deoxy-D-ribulose 5-phosphate(3-)  (intracellular)
   Genes: SynWH7803_0660

29. 3-Dehydroquinate hydro-lyase, EC 4.2.1.10
   H2O + 3-Dehydroshikimate <=> (-)-3-dehydroquinate  (intracellular)
   Genes: SynWH7803_0549

Subsystem: Phenylalanine, tyrosine and tryptophan biosynthesis